One subsystem of Path2Models BMID000000141634, a genome-scale metabolic model of Shewanella baltica (strain OS155 / ATCC BAA-1091): 4 reactions and 5 genes.
The model assigns no subsystems; reactions are grouped by the KEGG pathway of their KEGG reaction, so a group may be only a fragment of its pathway. Arrows are two-way because the pipeline did not curate directions.

reaction | equation | compartment | EC | gene rule | PMID
dienelactone hydrolase | H2O + 3-Chloro-2-methyldienelactone ⇌ H(+) + 3-chloro-2-methyl-maleylacetate | intracellular | 3.1.1.45 | Sbal_3378 | -
dienelactone hydrolase | H2O + 2-chloro-5-methyl-dienelactone ⇌ H(+) + 2-chloro-5-methyl-maleylacetate | intracellular | 3.1.1.-, 3.1.1.45 | Sbal_3378 | -
Toluene,NADPH:oxogen oxidoreductase (3-hydroxylating) | H2O + 3-phenylphenol + NADP(+) ⇌ H(+) + dioxygen + NADPH + toluene | intracellular | 1.14.13.- | Sbal_1743 | -
R05599 | H2O + (E)-2-benzylidenesuccinyl-CoA(5-) ⇌ 2-carboxymethyl-3-hydroxyphenylpropionyl-CoA | intracellular | 4.2.1.- | MetaCyc_GCTA_1525_MONOMER or MetaCyc_GCTA_2916_MONOMER or MetaCyc_GCTA_3694_MONOMER | -

Genes: Sbal_3378, Sbal_1743, MetaCyc_GCTA_1525_MONOMER, MetaCyc_GCTA_2916_MONOMER, MetaCyc_GCTA_3694_MONOMER

Subsystem: Toluene degradation